One subsystem of IAI1 (AuReMe/MeneVal), a genome-scale metabolic model of an organism or community that the file does not name: 5 reactions and 12 genes.

1. galactose-1-epimerase (mutarotase)
   β-D-galactopyranose <=> α-D-galactopyranose  (cytosol)
   Genes: (ECIAI1_1844) or (ECIAI1_2597) or (ECIAI1_0724) or (ECIAI1_4079)

2. galactokinase
   α-D-galactopyranose + ATP <=> H+ + α-D-galactose 1-phosphate + ADP  (cytosol)
   Genes: (ECIAI1_2120) or (ECIAI1_0725)

3. UDPglucose:alpha-D-galactose-1-phosphate uridylyltransferase
   UDP-α-D-glucose + α-D-galactose 1-phosphate <=> α-D-glucopyranose 1-phosphate + UDP-α-D-galactose  (cytosol)
   Genes: ECIAI1_0726

4. putative UDP-glucose 4-epimerase
   UDP-α-D-glucose <=> UDP-α-D-galactose  (cytosol)
   Genes: (ECIAI1_2111 and ECIAI1_2117 and ECIAI1_0727) or (ECIAI1_0727) or (ECIAI1_2111 and ECIAI1_2117)

5. phosphoglucomutase
   α-D-glucopyranose 1-phosphate <=> D-glucopyranose 6-phosphate  (cytosol)
   Genes: (ECIAI1_0667) or (ECIAI1_3324)

Subsystem: D-galactose degradation I (Leloir pathway)